One subsystem of Negativibacillus_faecipullorum_corn_gapFilled_adapted (ParkinsonLab/Chicken_microbiome), a genome-scale metabolic model of an organism or community that the file does not name: 16 reactions and 2 genes.

reaction | equation | compartment | EC | gene rule | PMID
ATP:2'-deoxy-5-hydroxymethylcytidine-5'-diphosphate phosphotransferase | ATP + 2'-Deoxy-5-hydroxymethylcytidine-5'-diphosphate <-> ADP + 2'-Deoxy-5-hydroxymethylcytidine-5'-triphosphate | cytosol | 2.7.4.6 | k141_1648_5074_4448 | -
ATP:UDP phosphotransferase | ATP + UDP <-> ADP + UTP | cytosol | 2.7.4.6 | k141_1648_5074_4448 | -
Anaerobic Uridine desoxribonucleotide-triphosphate reductase | H+ + UTP + Formate -> H2O + CO2 + dUTP | cytosol | 1.1.98.6 | k141_1000_548_2755 | -
ATP:dUDP phosphotransferase | ATP + dUDP <-> ADP + dUTP | cytosol | 2.7.4.6 | k141_1648_5074_4448 | -
ATP:GDP phosphotransferase | ATP + GDP <-> ADP + GTP | cytosol | 2.7.4.6 | k141_1648_5074_4448 | -
ATP:nucleoside-diphosphate phosphotransferase | ATP + NDP <-> ADP + NTP | cytosol | 2.7.4.6 | k141_1648_5074_4448 | -
ATP:CDP phosphotransferase | ATP + CDP <-> ADP + CTP | cytosol | 2.7.4.6 | k141_1648_5074_4448 | -
Anaerobic Cytosine desoxribonucleotide-triphosphate reductase | H+ + CTP + Formate -> H2O + CO2 + dCTP | cytosol | 1.1.98.6 | k141_1000_548_2755 | -
ATP:dCDP phosphotransferase | ATP + dCDP <-> ADP + dCTP | cytosol | 2.7.4.6 | k141_1648_5074_4448 | -
ATP:IDP phosphotransferase | ATP + IDP <-> ADP + ITP | cytosol | 2.7.4.6 | k141_1648_5074_4448 | -
ATP:dADP phosphotransferase | ATP + dADP <-> ADP + dATP | cytosol | 2.7.4.6 | k141_1648_5074_4448 | -
ATP:dGDP phosphotransferase | ATP + dGDP <-> ADP + dGTP | cytosol | 2.7.4.6 | k141_1648_5074_4448 | -
ATP:dTDP phosphotransferase | ATP + dTDP <-> ADP + TTP | cytosol | 2.7.4.6 | k141_1648_5074_4448 | -
ATP:dIDP phosphotransferase | ATP + dIDP <-> ADP + dITP | cytosol | 2.7.4.6 | k141_1648_5074_4448 | -
Anaerobic Adenosine desoxribonucleotide-triphosphate reductase | H+ + ATP + Formate -> H2O + CO2 + dATP | cytosol | 1.1.98.6 | k141_1000_548_2755 | -
Anaerobic Guanine desoxribonucleotide-triphosphate reductase | H+ + GTP + Formate -> H2O + CO2 + dGTP | cytosol | 1.1.98.6 | k141_1000_548_2755 | -

Subsystem: pyrimidine deoxyribonucleotides de novo biosynthesis II